Transport in Lacticaseibacillus paracasei NRIC 1981
Subsystem of Lactobacillus paracasei NRIC 1981 (Tjmoutinho/Lactobacillus), a genome-scale metabolic model of Lacticaseibacillus paracasei NRIC 1981. It holds 113 reactions and 138 genes.
The model file names no subsystems; reactions are grouped by the subsystem or pathway that their identifiers have in BiGG, VMH, KEGG or MetaCyc, so a group may be only a fragment of its pathway.

- 2 H+ [cytosol] + H2 [cytosol] + Ubiquinone-8 [cytosol] → 2 H+ [extracellular] + Ubiquinol-8 [cytosol]. hydrogenase (ubiquinone-8: 2 protons) (EC 1.18.99.1), encoded by 1435040_._3_._peg_._3032 or 1435040_._3_._peg_._358 or 1435040_._3_._peg_._359 or 1435040_._3_._peg_._376.
- H2O [cytosol] + ATP [cytosol] + L-methionine R-oxide [extracellular] → ADP [cytosol] + Phosphate [cytosol] + H+ [cytosol] + L-methionine R-oxide [cytosol]. L-methionine R-oxide transport via ABC system, encoded by (1435040_._3_._peg_._2294 or 1435040_._3_._peg_._2296 or 1435040_._3_._peg_._3327) and 1435040_._3_._peg_._2298.
- H2O [cytosol] + ATP [cytosol] + Pb [cytosol] → ADP [cytosol] + Phosphate [cytosol] + H+ [cytosol] + Pb [extracellular]. Lead (Pb+2) ABC transporter, encoded by 1435040_._3_._peg_._109 or 1435040_._3_._peg_._3089 or 1435040_._3_._peg_._3133 or 1435040_._3_._peg_._778.
- Glycine [extracellular] + H+ [extracellular] ⇌ Glycine [cytosol] + H+ [cytosol]. glycine transport in/out via proton symport (EC 2.A.3.1.-), encoded by 1435040_._3_._peg_._2115.
- H2O [cytosol] + ATP [cytosol] + L-alanylglycine [extracellular] → ADP [cytosol] + Phosphate [cytosol] + H+ [cytosol] + L-alanylglycine [cytosol]. oligopeptide-transporting ATPase (EC 3.6.3.23, 3.A.1.5.-), encoded by (1435040_._3_._peg_._1786 or 1435040_._3_._peg_._2635 or 1435040_._3_._peg_._956) or (1435040_._3_._peg_._1788 or 1435040_._3_._peg_._2638 or 1435040_._3_._peg_._954) or (1435040_._3_._peg_._1787 or 1435040_._3_._peg_._2636 or 1435040_._3_._peg_._957) or (1435040_._3_._peg_._1332 or 1435040_._3_._peg_._1592 or 1435040_._3_._peg_._1790 or 1435040_._3_._peg_._2325 or 1435040_._3_._peg_._2773 or 1435040_._3_._peg_._953).
- H2O [cytosol] + ATP [cytosol] + ala-L-Thr-L [extracellular] → ADP [cytosol] + Phosphate [cytosol] + H+ [cytosol] + ala-L-Thr-L [cytosol]. Dipeptide transport via ABC system (ala-thr) (EC 3.A.1.5.-), encoded by (1435040_._3_._peg_._1786 or 1435040_._3_._peg_._2635 or 1435040_._3_._peg_._956) or (1435040_._3_._peg_._1788 or 1435040_._3_._peg_._2638 or 1435040_._3_._peg_._954) or (1435040_._3_._peg_._1787 or 1435040_._3_._peg_._2636 or 1435040_._3_._peg_._957) or (1435040_._3_._peg_._1332 or 1435040_._3_._peg_._1592 or 1435040_._3_._peg_._1790 or 1435040_._3_._peg_._2325 or 1435040_._3_._peg_._2773 or 1435040_._3_._peg_._953).
- H2O [cytosol] + ATP [cytosol] + ala-L-glu-L [extracellular] → ADP [cytosol] + Phosphate [cytosol] + H+ [cytosol] + ala-L-glu-L [cytosol]. Dipeptide transport via ABC system (ala-glu) (EC 3.A.1.5.-), encoded by (1435040_._3_._peg_._1786 or 1435040_._3_._peg_._2635 or 1435040_._3_._peg_._956) or (1435040_._3_._peg_._1788 or 1435040_._3_._peg_._2638 or 1435040_._3_._peg_._954) or (1435040_._3_._peg_._1787 or 1435040_._3_._peg_._2636 or 1435040_._3_._peg_._957) or (1435040_._3_._peg_._1332 or 1435040_._3_._peg_._1592 or 1435040_._3_._peg_._1790 or 1435040_._3_._peg_._2325 or 1435040_._3_._peg_._2773 or 1435040_._3_._peg_._953).
- Phosphoenolpyruvate [cytosol] + Salicin [extracellular] ⇌ Pyruvate [cytosol] + Salicin-6P [cytosol]. salicin transport via PEP:Pyr PTS, encoded by (1435040_._3_._peg_._1668 or 1435040_._3_._peg_._2397 or 1435040_._3_._peg_._379) and (1435040_._3_._peg_._1668 or 1435040_._3_._peg_._2397 or 1435040_._3_._peg_._379) and (1435040_._3_._peg_._1668 or 1435040_._3_._peg_._2397 or 1435040_._3_._peg_._379) and 1435040_._3_._peg_._760.
- Phosphoenolpyruvate [cytosol] + GLUM [extracellular] ⇌ Pyruvate [cytosol] + D-Glucosamine phosphate [cytosol]. D-glucosamine transport via PEP:Pyr PTS, encoded by 1435040_._3_._peg_._760.
- Phosphoenolpyruvate [cytosol] + D-Fructose [extracellular] ⇌ Pyruvate [cytosol] + D-fructose-1-phosphate [cytosol]. D-fructose transport via PEP:Pyr PTS, encoded by (1435040_._3_._peg_._1189 or 1435040_._3_._peg_._3524) and (1435040_._3_._peg_._1189 or 1435040_._3_._peg_._3524) and 1435040_._3_._peg_._1189 and 1435040_._3_._peg_._760.
- Phosphoenolpyruvate [cytosol] + D-Mannitol [extracellular] ⇌ Pyruvate [cytosol] + D-mannitol-1-phosphate [cytosol]. mannitol transport via PEP:Pyr PTS, encoded by (1435040_._3_._peg_._3346 or 1435040_._3_._peg_._3465) and (1435040_._3_._peg_._3346 or 1435040_._3_._peg_._3465) and 1435040_._3_._peg_._1447 and 1435040_._3_._peg_._760.
- Phosphoenolpyruvate [cytosol] + Maltose [extracellular] ⇌ Pyruvate [cytosol] + maltose-6-phosphate [cytosol]. maltose transport via PEP:Pyr PTS, encoded by 1435040_._3_._peg_._1220 and 1435040_._3_._peg_._1220 and 1435040_._3_._peg_._760.
- Phosphoenolpyruvate [cytosol] + Sucrose [extracellular] ⇌ Pyruvate [cytosol] + 6-Phosphosucrose [cytosol]. sucrose transport via PEP:Pyr PTS, encoded by (1435040_._3_._peg_._131 or 1435040_._3_._peg_._1752) and (1435040_._3_._peg_._131 or 1435040_._3_._peg_._1752) and 1435040_._3_._peg_._760.
- Phosphoenolpyruvate [cytosol] + Dulcose [extracellular] ⇌ Pyruvate [cytosol] + Galactitol 1-phosphate [cytosol]. Galactitol transport via PEP:Pyr PTS, encoded by (1435040_._3_._peg_._1266 or 1435040_._3_._peg_._2965) and (1435040_._3_._peg_._1267 or 1435040_._3_._peg_._2990 or 1435040_._3_._peg_._3222) and (1435040_._3_._peg_._1268 or 1435040_._3_._peg_._2966) and 1435040_._3_._peg_._760.
- Phosphoenolpyruvate [cytosol] + N-Acetyl-D-glucosamine [extracellular] ⇌ Pyruvate [cytosol] + N-Acetyl-D-glucosamine 6-phosphate [cytosol]. N-Acetyl-D-glucosamine transport via PEP:Pyr PTS, encoded by 1435040_._3_._peg_._760.
- Phosphoenolpyruvate [cytosol] + Ursin [extracellular] ⇌ Pyruvate [cytosol] + Arbutin-6P [cytosol]. arbutin transport via PEP:Pyr PTS, encoded by (1435040_._3_._peg_._1668 or 1435040_._3_._peg_._2397 or 1435040_._3_._peg_._379) and (1435040_._3_._peg_._1668 or 1435040_._3_._peg_._2397 or 1435040_._3_._peg_._379) and (1435040_._3_._peg_._1668 or 1435040_._3_._peg_._2397 or 1435040_._3_._peg_._379) and 1435040_._3_._peg_._760.
- Phosphoenolpyruvate [cytosol] + LACT [extracellular] ⇌ Pyruvate [cytosol] + Lactose-6-phosphate [cytosol]. Lactose transport via PEP:Pyr PTS, encoded by 1435040_._3_._peg_._3067 or 1435040_._3_._peg_._3069 or 1435040_._3_._peg_._3067.
- Phosphoenolpyruvate [cytosol] + Sorbitol [extracellular] ⇌ Pyruvate [cytosol] + Sorbitol 6-phosphate [cytosol]. D-sorbitol transport via PEP:Pyr PTS, encoded by 1435040_._3_._peg_._1238 and 1435040_._3_._peg_._1240 and 1435040_._3_._peg_._760.
- Phosphoenolpyruvate [cytosol] + D-Mannose [extracellular] ⇌ Pyruvate [cytosol] + D-mannose-6-phosphate [cytosol]. D-mannose transport via PEP:Pyr PTS, encoded by (1435040_._3_._peg_._1291 or 1435040_._3_._peg_._1402 or 1435040_._3_._peg_._3445) or ((1435040_._3_._peg_._1290 or 1435040_._3_._peg_._1401 or 1435040_._3_._peg_._3444) and (1435040_._3_._peg_._1400 or 1435040_._3_._peg_._3317) and 1435040_._3_._peg_._1400 and 1435040_._3_._peg_._760).
- D-Glucose [extracellular] + Phosphoenolpyruvate [cytosol] ⇌ Pyruvate [cytosol] + D-glucose-6-phosphate [cytosol]. D-glucose transport via PEP:Pyr PTS, encoded by 1435040_._3_._peg_._760 or (1435040_._3_._peg_._1220 and 1435040_._3_._peg_._1220).
- Phosphoenolpyruvate [cytosol] + TRHL [extracellular] ⇌ Pyruvate [cytosol] + Trehalose 6-phosphate [cytosol]. trehalose transport via PEP:Pyr PTS, encoded by 1435040_._3_._peg_._1860 and 1435040_._3_._peg_._1860 and 1435040_._3_._peg_._760.
- Phosphoenolpyruvate [cytosol] + CELB [extracellular] ⇌ Pyruvate [cytosol] + cellobiose 6-phoshate [cytosol]. cellobiose transport via PEP:Pyr PTS, encoded by ((1435040_._3_._peg_._1411 or 1435040_._3_._peg_._1773 or 1435040_._3_._peg_._2977 or 1435040_._3_._peg_._3286 or 1435040_._3_._peg_._739) and (1435040_._3_._peg_._1414 or 1435040_._3_._peg_._1777 or 1435040_._3_._peg_._2981 or 1435040_._3_._peg_._3287 or 1435040_._3_._peg_._737)) or (1435040_._3_._peg_._1412 or 1435040_._3_._peg_._2420 or 1435040_._3_._peg_._2976 or 1435040_._3_._peg_._3289 or 1435040_._3_._peg_._740).
- H2O [cytosol] + ATP [cytosol] + Cd2+ [cytosol] → ADP [cytosol] + Phosphate [cytosol] + H+ [cytosol] + Cd2+ [extracellular]. Cadmium-translocating P-type ATPase (EC 3.6.3.3, 3.6.3.46, 3.A.3.-.-), encoded by 1435040_._3_._peg_._109 or 1435040_._3_._peg_._3089 or 1435040_._3_._peg_._3133 or 1435040_._3_._peg_._778.
- H2O [cytosol] + ATP [cytosol] + Glycerol-3-phosphate [extracellular] → ADP [cytosol] + Phosphate [cytosol] + H+ [cytosol] + Glycerol-3-phosphate [cytosol]. ATP phosphohydrolase (glycerol-3-phosphate-importing) (EC 3.6.3.20, 7.6.2.j), encoded by 1435040_._3_._peg_._1324 or 1435040_._3_._peg_._1326 or 1435040_._3_._peg_._1325.
- H2O [cytosol] → H2O [extracellular]. H2Ot5, no gene assigned.
- H2O [cytosol] + ATP [cytosol] + Cys-Gly [extracellular] → ADP [cytosol] + Phosphate [cytosol] + H+ [cytosol] + Cys-Gly [cytosol]. oligopeptide-transporting ATPase (EC 3.6.3.23, 3.A.1.5.-), encoded by (1435040_._3_._peg_._1786 or 1435040_._3_._peg_._2635 or 1435040_._3_._peg_._956) or (1435040_._3_._peg_._1788 or 1435040_._3_._peg_._2638 or 1435040_._3_._peg_._954) or (1435040_._3_._peg_._1787 or 1435040_._3_._peg_._2636 or 1435040_._3_._peg_._957) or (1435040_._3_._peg_._1332 or 1435040_._3_._peg_._1592 or 1435040_._3_._peg_._1790 or 1435040_._3_._peg_._2325 or 1435040_._3_._peg_._2773 or 1435040_._3_._peg_._953).
- H+ [extracellular] + GLCN [extracellular] ⇌ H+ [cytosol] + GLCN [cytosol]. D-gluconate transport via proton symport, reversible, encoded by 1435040_._3_._peg_._1575.
- NH3 [extracellular] ⇌ NH3 [cytosol]. Ammonia transport via diffusion, encoded by 1435040_._3_._peg_._1869.
- H2O [cytosol] + ATP [cytosol] + hexanesulfonate [extracellular] → ADP [cytosol] + Phosphate [cytosol] + H+ [cytosol] + hexanesulfonate [cytosol]. hexanesulfonate transport via ABC system, encoded by 1435040_._3_._peg_._606 or 1435040_._3_._peg_._638.
- H2O [cytosol] + ATP [cytosol] + Fe2+ [extracellular] → ADP [cytosol] + Phosphate [cytosol] + H+ [cytosol] + Fe2+ [cytosol]. iron (II) transport via ABC system, encoded by 1435040_._3_._peg_._3005.
- H2O [cytosol] + ATP [cytosol] + Gly-Met [extracellular] → ADP [cytosol] + Phosphate [cytosol] + H+ [cytosol] + Gly-Met [cytosol]. oligopeptide-transporting ATPase (EC 3.6.3.23, 3.A.1.5.-), encoded by (1435040_._3_._peg_._1786 or 1435040_._3_._peg_._2635 or 1435040_._3_._peg_._956) or (1435040_._3_._peg_._1788 or 1435040_._3_._peg_._2638 or 1435040_._3_._peg_._954) or (1435040_._3_._peg_._1787 or 1435040_._3_._peg_._2636 or 1435040_._3_._peg_._957) or (1435040_._3_._peg_._1332 or 1435040_._3_._peg_._1592 or 1435040_._3_._peg_._1790 or 1435040_._3_._peg_._2325 or 1435040_._3_._peg_._2773 or 1435040_._3_._peg_._953).
- H2O [cytosol] + ATP [cytosol] + Phosphate [extracellular] ⇌ ADP [cytosol] + 2 Phosphate [cytosol] + H+ [cytosol]. phosphate-transporting ATPase (EC 3.6.3.27, 3.A.1.7.-, 7.3.2.1), encoded by (1435040_._3_._peg_._301 or 1435040_._3_._peg_._302) and (1435040_._3_._peg_._305 or 1435040_._3_._peg_._489) and 1435040_._3_._peg_._303 and 1435040_._3_._peg_._304.
- H2O [cytosol] + ATP [cytosol] + L-Methionine [extracellular] → ADP [cytosol] + Phosphate [cytosol] + L-Methionine [cytosol] + H+ [cytosol]. nonpolar-amino-acid-transporting ATPase (EC 3.6.3.22), encoded by (1435040_._3_._peg_._2294 or 1435040_._3_._peg_._2296 or 1435040_._3_._peg_._3327) and 1435040_._3_._peg_._2298.
- 0.5 O2 [cytosol] + 2.5 H+ [cytosol] + Ubiquinol-8 [cytosol] → H2O [cytosol] + 2.5 H+ [extracellular] + Ubiquinone-8 [cytosol]. cytochrome oxidase bo3 (ubiquinol-8: 2.5 protons), encoded by (1435040_._3_._peg_._3032 or 1435040_._3_._peg_._358 or 1435040_._3_._peg_._359 or 1435040_._3_._peg_._376) and (1435040_._3_._peg_._3033 or 1435040_._3_._peg_._358 or 1435040_._3_._peg_._359 or 1435040_._3_._peg_._376).
- H2O [cytosol] + ATP [cytosol] + Choline sulfate [extracellular] → ADP [cytosol] + Phosphate [cytosol] + H+ [cytosol] + Choline sulfate [cytosol]. Choline ABC transport, encoded by 1435040_._3_._peg_._3137.
- H2O [cytosol] + ATP [cytosol] + Zn2+ [extracellular] → ADP [cytosol] + Phosphate [cytosol] + Zn2+ [cytosol] + H+ [cytosol]. zinc transport via ABC system (EC 3.A.1.15.-, 7.2.2.s), encoded by 1435040_._3_._peg_._1577.
- H2O [cytosol] + ATP [cytosol] + Choline [extracellular] → ADP [cytosol] + Phosphate [cytosol] + H+ [cytosol] + Choline [cytosol]. choline transport via ABC system, encoded by 1435040_._3_._peg_._3137.
- H2O [cytosol] + ATP [cytosol] + ala-L-asp-L [extracellular] → ADP [cytosol] + Phosphate [cytosol] + H+ [cytosol] + ala-L-asp-L [cytosol]. oligopeptide-transporting ATPase (EC 3.6.3.23, 3.A.1.5.-), encoded by (1435040_._3_._peg_._1786 or 1435040_._3_._peg_._2635 or 1435040_._3_._peg_._956) or (1435040_._3_._peg_._1788 or 1435040_._3_._peg_._2638 or 1435040_._3_._peg_._954) or (1435040_._3_._peg_._1787 or 1435040_._3_._peg_._2636 or 1435040_._3_._peg_._957) or (1435040_._3_._peg_._1332 or 1435040_._3_._peg_._1592 or 1435040_._3_._peg_._1790 or 1435040_._3_._peg_._2325 or 1435040_._3_._peg_._2773 or 1435040_._3_._peg_._953).
- H+ [extracellular] + Melibiose [extracellular] ⇌ H+ [cytosol] + Melibiose [cytosol]. melibiose transport in via symport, encoded by 1435040_._3_._peg_._718.
- H2O [cytosol] + ATP [cytosol] + ethanesulfonate [extracellular] → ADP [cytosol] + Phosphate [cytosol] + H+ [cytosol] + ethanesulfonate [cytosol]. ethanesulfonate transport via ABC system, encoded by 1435040_._3_._peg_._606 or 1435040_._3_._peg_._638.
- H2O [cytosol] + ATP [cytosol] + Taurine [extracellular] → ADP [cytosol] + Phosphate [cytosol] + H+ [cytosol] + Taurine [cytosol]. ATP phosphohydrolase (taurine-importing) (EC 3.6.3.36, 3.A.1.17.-), encoded by 1435040_._3_._peg_._606 or 1435040_._3_._peg_._638.
- H+ [extracellular] + 2-keto-3-deoxygluconate [extracellular] ⇌ H+ [cytosol] + 2-keto-3-deoxygluconate [cytosol]. 2-dehydro-3-deoxy-D-gluconate transport via proton symport, reversible, encoded by 1435040_._3_._peg_._1260.
- H2O [cytosol] + ATP [cytosol] + Gly-Phe [extracellular] → ADP [cytosol] + Phosphate [cytosol] + H+ [cytosol] + Gly-Phe [cytosol]. Gly-Phe ABC transporters (EC 3.A.1.5.-), encoded by (1435040_._3_._peg_._1786 or 1435040_._3_._peg_._2635 or 1435040_._3_._peg_._956) or (1435040_._3_._peg_._1788 or 1435040_._3_._peg_._2638 or 1435040_._3_._peg_._954) or (1435040_._3_._peg_._1787 or 1435040_._3_._peg_._2636 or 1435040_._3_._peg_._957) or (1435040_._3_._peg_._1332 or 1435040_._3_._peg_._1592 or 1435040_._3_._peg_._1790 or 1435040_._3_._peg_._2325 or 1435040_._3_._peg_._2773 or 1435040_._3_._peg_._953).
- H+ [extracellular] + D-Serine [extracellular] ⇌ H+ [cytosol] + D-Serine [cytosol]. D-serine transport via proton symport (EC 2.A.3.1.-), encoded by 1435040_._3_._peg_._2115.
- L-Serine [extracellular] + H+ [extracellular] ⇌ L-Serine [cytosol] + H+ [cytosol]. SERt2 (EC 2.A.42.-.-), encoded by 1435040_._3_._peg_._2115.
- H+ [extracellular] + Xylose [extracellular] ⇌ H+ [cytosol] + Xylose [cytosol]. D-xylose transport in via proton symport, encoded by 1435040_._3_._peg_._3205.
- H2O [cytosol] + ATP [cytosol] + D-Methionine [extracellular] → ADP [cytosol] + Phosphate [cytosol] + H+ [cytosol] + D-Methionine [cytosol]. D-methionine transport via ABC system (EC 7.4.2.j), encoded by (1435040_._3_._peg_._2294 or 1435040_._3_._peg_._2296 or 1435040_._3_._peg_._3327) and 1435040_._3_._peg_._2298.
- H2O [cytosol] + ATP [cytosol] + Butyro-betaine [extracellular] → ADP [cytosol] + Phosphate [cytosol] + H+ [cytosol] + Butyro-betaine [cytosol]. Butyro-betaine ABC transport, encoded by (1435040_._3_._peg_._139 or 1435040_._3_._peg_._141 or 1435040_._3_._peg_._1683 or 1435040_._3_._peg_._2234 or 1435040_._3_._peg_._3084) and (1435040_._3_._peg_._139 or 1435040_._3_._peg_._141 or 1435040_._3_._peg_._1684 or 1435040_._3_._peg_._2234 or 1435040_._3_._peg_._3084) and (1435040_._3_._peg_._152 or 1435040_._3_._peg_._1685 or 1435040_._3_._peg_._1881 or 1435040_._3_._peg_._3083 or 1435040_._3_._peg_._86).
- H2O [cytosol] + ATP [cytosol] + Gly-Cys [extracellular] → ADP [cytosol] + Phosphate [cytosol] + H+ [cytosol] + Gly-Cys [cytosol]. Gly-Cys ABC transporters (EC 3.A.1.5.-), encoded by (1435040_._3_._peg_._1786 or 1435040_._3_._peg_._2635 or 1435040_._3_._peg_._956) or (1435040_._3_._peg_._1788 or 1435040_._3_._peg_._2638 or 1435040_._3_._peg_._954) or (1435040_._3_._peg_._1787 or 1435040_._3_._peg_._2636 or 1435040_._3_._peg_._957) or (1435040_._3_._peg_._1332 or 1435040_._3_._peg_._1592 or 1435040_._3_._peg_._1790 or 1435040_._3_._peg_._2325 or 1435040_._3_._peg_._2773 or 1435040_._3_._peg_._953).
- H+ [extracellular] + XAN [extracellular] ⇌ H+ [cytosol] + XAN [cytosol]. Xanthine ion-coupled transport (EC 2.A.40.-.-), encoded by 1435040_._3_._peg_._2378.
- H2O [cytosol] + ATP [cytosol] + Gly-Gln [extracellular] → ADP [cytosol] + Phosphate [cytosol] + H+ [cytosol] + Gly-Gln [cytosol]. oligopeptide-transporting ATPase (EC 3.6.3.23, 3.A.1.5.-), encoded by (1435040_._3_._peg_._1786 or 1435040_._3_._peg_._2635 or 1435040_._3_._peg_._956) or (1435040_._3_._peg_._1788 or 1435040_._3_._peg_._2638 or 1435040_._3_._peg_._954) or (1435040_._3_._peg_._1787 or 1435040_._3_._peg_._2636 or 1435040_._3_._peg_._957) or (1435040_._3_._peg_._1332 or 1435040_._3_._peg_._1592 or 1435040_._3_._peg_._1790 or 1435040_._3_._peg_._2325 or 1435040_._3_._peg_._2773 or 1435040_._3_._peg_._953).
- H+ [extracellular] + Riboflavin [extracellular] ⇌ H+ [cytosol] + Riboflavin [cytosol]. riboflavin transport in via proton symport, encoded by 1435040_._3_._peg_._1165.
- H2O [cytosol] + ATP [cytosol] + Amylotriose [extracellular] → ADP [cytosol] + Phosphate [cytosol] + H+ [cytosol] + Amylotriose [cytosol]. ATP phosphohydrolase (disaccharide-importing) (EC 3.6.3.18), encoded by 1435040_._3_._peg_._2152.
- H+ [extracellular] + D-Alanine [extracellular] ⇌ H+ [cytosol] + D-Alanine [cytosol]. D-alanine transport via proton symport (EC 2.A.3.1.-), encoded by 1435040_._3_._peg_._2115 or 1435040_._3_._peg_._2115.
- H2O [cytosol] + ATP [cytosol] + Thyminose [extracellular] → ADP [cytosol] + Phosphate [cytosol] + H+ [cytosol] + Thyminose [cytosol]. monosaccharide-transporting ATPase (EC 3.6.3.17), encoded by 1435040_._3_._peg_._2800 and 1435040_._3_._peg_._2801 and 1435040_._3_._peg_._2802.
- H2O [cytosol] + ATP [cytosol] + Maltose [extracellular] → ADP [cytosol] + Phosphate [cytosol] + H+ [cytosol] + Maltose [cytosol]. Maltose-ABC transport (EC 3.6.3.18, 3.6.3.19, 3.A.1.1.-), encoded by 1435040_._3_._peg_._2152.
- H2O [cytosol] + ATP [cytosol] + Isethionate [extracellular] → ADP [cytosol] + Phosphate [cytosol] + H+ [cytosol] + Isethionate [cytosol]. Isethionate transport via ABC system, encoded by 1435040_._3_._peg_._606 or 1435040_._3_._peg_._638.
- H2O [cytosol] + ATP [cytosol] + butanesulfonate [extracellular] → ADP [cytosol] + Phosphate [cytosol] + H+ [cytosol] + butanesulfonate [cytosol]. butanesulfonate transport via ABC system, encoded by 1435040_._3_._peg_._606 or 1435040_._3_._peg_._638.
- L-Lysine [extracellular] + H+ [extracellular] ⇌ L-Lysine [cytosol] + H+ [cytosol]. L-lysine reversible transport via proton symport, encoded by 1435040_._3_._peg_._2688 or 1435040_._3_._peg_._3410.
- H2O [cytosol] + ATP [cytosol] + BET [extracellular] → ADP [cytosol] + Phosphate [cytosol] + H+ [cytosol] + BET [cytosol]. Glycine betaine transport via ABC system (EC 3.A.1.12.-), encoded by ((1435040_._3_._peg_._139 or 1435040_._3_._peg_._141 or 1435040_._3_._peg_._1683 or 1435040_._3_._peg_._2234 or 1435040_._3_._peg_._3084) and (1435040_._3_._peg_._139 or 1435040_._3_._peg_._141 or 1435040_._3_._peg_._1684 or 1435040_._3_._peg_._2234 or 1435040_._3_._peg_._3084) and (1435040_._3_._peg_._152 or 1435040_._3_._peg_._1685 or 1435040_._3_._peg_._1881 or 1435040_._3_._peg_._3083 or 1435040_._3_._peg_._86)) or (1435040_._3_._peg_._3085 or 1435040_._3_._peg_._61) or (1435040_._3_._peg_._152 or 1435040_._3_._peg_._1685 or 1435040_._3_._peg_._1881 or 1435040_._3_._peg_._3083 or 1435040_._3_._peg_._86).
- H2O [cytosol] + ATP [cytosol] + Gly-Tyr [extracellular] → ADP [cytosol] + Phosphate [cytosol] + H+ [cytosol] + Gly-Tyr [cytosol]. Gly-Try ABC transporters (EC 3.A.1.5.-), encoded by (1435040_._3_._peg_._1786 or 1435040_._3_._peg_._2635 or 1435040_._3_._peg_._956) or (1435040_._3_._peg_._1788 or 1435040_._3_._peg_._2638 or 1435040_._3_._peg_._954) or (1435040_._3_._peg_._1787 or 1435040_._3_._peg_._2636 or 1435040_._3_._peg_._957) or (1435040_._3_._peg_._1332 or 1435040_._3_._peg_._1592 or 1435040_._3_._peg_._1790 or 1435040_._3_._peg_._2325 or 1435040_._3_._peg_._2773 or 1435040_._3_._peg_._953).
- H2O [cytosol] + ATP [cytosol] + fe3 [extracellular] → ADP [cytosol] + Phosphate [cytosol] + H+ [cytosol] + fe3 [cytosol]. ATP phosphohydrolase (ferric-ion-transporting) (EC 3.6.3.30, 7.2.2.e), no gene assigned.
- H+ [cytosol] + Na+ [extracellular] ⇌ H+ [extracellular] + Na+ [cytosol]. Proton sodium antiport, encoded by 1435040_._3_._peg_._1967 or 1435040_._3_._peg_._1846 or 1435040_._3_._peg_._1846.
- H2O [cytosol] + ATP [cytosol] + L-Proline [extracellular] → ADP [cytosol] + Phosphate [cytosol] + H+ [cytosol] + L-Proline [cytosol]. nonpolar-amino-acid-transporting ATPase (EC 3.6.3.22), encoded by 1435040_._3_._peg_._3085 or 1435040_._3_._peg_._61.
- Mn2+ [extracellular] + H+ [extracellular] → Mn2+ [cytosol] + H+ [cytosol]. manganese transport in via proton symport (EC 2.A.55.-.-), encoded by 1435040_._3_._peg_._2854 or 1435040_._3_._peg_._2856 or 1435040_._3_._peg_._3109 or 1435040_._3_._peg_._579.
- Co2+ [cytosol] ⇌ Co2+ [extracellular]. cobalt transport in/out via permease (no H+), encoded by 1435040_._3_._peg_._1993 or 1435040_._3_._peg_._272 or 1435040_._3_._peg_._3114.
- H2O [cytosol] + ATP [cytosol] + ARSENOBETAINE [extracellular] → ADP [cytosol] + Phosphate [cytosol] + H+ [cytosol] + ARSENOBETAINE [cytosol]. arsenobetaine transport in via ABC system, encoded by (1435040_._3_._peg_._139 or 1435040_._3_._peg_._141 or 1435040_._3_._peg_._1683 or 1435040_._3_._peg_._2234 or 1435040_._3_._peg_._3084) and (1435040_._3_._peg_._139 or 1435040_._3_._peg_._141 or 1435040_._3_._peg_._1684 or 1435040_._3_._peg_._2234 or 1435040_._3_._peg_._3084) and (1435040_._3_._peg_._152 or 1435040_._3_._peg_._1685 or 1435040_._3_._peg_._1881 or 1435040_._3_._peg_._3083 or 1435040_._3_._peg_._86).
- H2O [cytosol] + ATP [cytosol] + L-Methionine S-oxide [extracellular] → ADP [cytosol] + Phosphate [cytosol] + H+ [cytosol] + L-Methionine S-oxide [cytosol]. L-methionine S-oxide transport via ABC system, encoded by (1435040_._3_._peg_._2294 or 1435040_._3_._peg_._2296 or 1435040_._3_._peg_._3327) and 1435040_._3_._peg_._2298.
- H2O [cytosol] + ATP [cytosol] + Hg2+ [cytosol] → ADP [cytosol] + Phosphate [cytosol] + H+ [cytosol] + Hg2+ [extracellular]. Mercury (Hg+2) ABC transporter, encoded by 1435040_._3_._peg_._109 or 1435040_._3_._peg_._3089 or 1435040_._3_._peg_._3133 or 1435040_._3_._peg_._778.
- H2O [cytosol] + ATP [cytosol] + Ala-Leu [extracellular] → ADP [cytosol] + Phosphate [cytosol] + H+ [cytosol] + Ala-Leu [cytosol]. oligopeptide-transporting ATPase (EC 3.6.3.23, 3.A.1.5.-), encoded by (1435040_._3_._peg_._1786 or 1435040_._3_._peg_._2635 or 1435040_._3_._peg_._956) or (1435040_._3_._peg_._1788 or 1435040_._3_._peg_._2638 or 1435040_._3_._peg_._954) or (1435040_._3_._peg_._1787 or 1435040_._3_._peg_._2636 or 1435040_._3_._peg_._957) or (1435040_._3_._peg_._1332 or 1435040_._3_._peg_._1592 or 1435040_._3_._peg_._1790 or 1435040_._3_._peg_._2325 or 1435040_._3_._peg_._2773 or 1435040_._3_._peg_._953).
- H2O [cytosol] + ATP [cytosol] + L-Cysteate [extracellular] → ADP [cytosol] + Phosphate [cytosol] + H+ [cytosol] + L-Cysteate [cytosol]. cysteate transport via ABC system, encoded by 1435040_._3_._peg_._606 or 1435040_._3_._peg_._638.
- H2O [cytosol] + ATP [cytosol] + gly-asp-L [extracellular] → ADP [cytosol] + Phosphate [cytosol] + H+ [cytosol] + gly-asp-L [cytosol]. oligopeptide-transporting ATPase (EC 3.6.3.23), encoded by (1435040_._3_._peg_._1786 or 1435040_._3_._peg_._2635 or 1435040_._3_._peg_._956) or (1435040_._3_._peg_._1788 or 1435040_._3_._peg_._2638 or 1435040_._3_._peg_._954) or (1435040_._3_._peg_._1787 or 1435040_._3_._peg_._2636 or 1435040_._3_._peg_._957) or (1435040_._3_._peg_._1332 or 1435040_._3_._peg_._1592 or 1435040_._3_._peg_._1790 or 1435040_._3_._peg_._2325 or 1435040_._3_._peg_._2773 or 1435040_._3_._peg_._953).
- H2O [cytosol] + ATP [cytosol] + MOPS [extracellular] → ADP [cytosol] + Phosphate [cytosol] + H+ [cytosol] + MOPS [cytosol]. MOPS transport via ABC system, encoded by 1435040_._3_._peg_._606 or 1435040_._3_._peg_._638.
- 0.5 O2 [cytosol] + 2 H+ [cytosol] + Menaquinol 8 [cytosol] → H2O [cytosol] + 2 H+ [extracellular] + Menaquinone 8 [cytosol]. cytochrome oxidase bd (menaquinol-8: 2 protons), encoded by (1435040_._3_._peg_._3032 or 1435040_._3_._peg_._358 or 1435040_._3_._peg_._359 or 1435040_._3_._peg_._376) or (1435040_._3_._peg_._3033 or 1435040_._3_._peg_._358 or 1435040_._3_._peg_._359 or 1435040_._3_._peg_._376).
- H2O [cytosol] + ATP [cytosol] + crotonobetaine [extracellular] → ADP [cytosol] + Phosphate [cytosol] + H+ [cytosol] + crotonobetaine [cytosol]. Crotono-betaine ABC transport, encoded by (1435040_._3_._peg_._139 or 1435040_._3_._peg_._141 or 1435040_._3_._peg_._1683 or 1435040_._3_._peg_._2234 or 1435040_._3_._peg_._3084) and (1435040_._3_._peg_._139 or 1435040_._3_._peg_._141 or 1435040_._3_._peg_._1684 or 1435040_._3_._peg_._2234 or 1435040_._3_._peg_._3084) and (1435040_._3_._peg_._152 or 1435040_._3_._peg_._1685 or 1435040_._3_._peg_._1881 or 1435040_._3_._peg_._3083 or 1435040_._3_._peg_._86).
- H2O [cytosol] + ATP [cytosol] + Sulfoacetate [extracellular] → ADP [cytosol] + Phosphate [cytosol] + H+ [cytosol] + Sulfoacetate [cytosol]. sulfoacetate transport via ABC system, encoded by 1435040_._3_._peg_._606 or 1435040_._3_._peg_._638.
- H2O [cytosol] + ATP [cytosol] + gly-pro-L [extracellular] → ADP [cytosol] + Phosphate [cytosol] + H+ [cytosol] + gly-pro-L [cytosol]. Dipeptide transport via ABC system (gly-pro-L) (EC 3.A.1.5.-), encoded by (1435040_._3_._peg_._1786 or 1435040_._3_._peg_._2635 or 1435040_._3_._peg_._956) or (1435040_._3_._peg_._1788 or 1435040_._3_._peg_._2638 or 1435040_._3_._peg_._954) or (1435040_._3_._peg_._1787 or 1435040_._3_._peg_._2636 or 1435040_._3_._peg_._957) or (1435040_._3_._peg_._1332 or 1435040_._3_._peg_._1592 or 1435040_._3_._peg_._1790 or 1435040_._3_._peg_._2325 or 1435040_._3_._peg_._2773 or 1435040_._3_._peg_._953).
- H2O [cytosol] + ATP [cytosol] + Maltohexaose [extracellular] → ADP [cytosol] + Phosphate [cytosol] + H+ [cytosol] + Maltohexaose [cytosol]. maltohexaose transport via ABC system, encoded by 1435040_._3_._peg_._2152.
- H2O [cytosol] + ATP [cytosol] + Gly-Leu [extracellular] → ADP [cytosol] + Phosphate [cytosol] + H+ [cytosol] + Gly-Leu [cytosol]. Gly-Leu ABC transporters (EC 3.A.1.5.-), encoded by (1435040_._3_._peg_._1786 or 1435040_._3_._peg_._2635 or 1435040_._3_._peg_._956) or (1435040_._3_._peg_._1788 or 1435040_._3_._peg_._2638 or 1435040_._3_._peg_._954) or (1435040_._3_._peg_._1787 or 1435040_._3_._peg_._2636 or 1435040_._3_._peg_._957) or (1435040_._3_._peg_._1332 or 1435040_._3_._peg_._1592 or 1435040_._3_._peg_._1790 or 1435040_._3_._peg_._2325 or 1435040_._3_._peg_._2773 or 1435040_._3_._peg_._953).
- H2O [cytosol] + ATP [cytosol] + Mn2+ [extracellular] → ADP [cytosol] + Phosphate [cytosol] + Mn2+ [cytosol] + H+ [cytosol]. ABC-type manganese permease complex (EC 3.6.3.35, 3.A.1.15.-, 7.2.2.c), encoded by (1435040_._3_._peg_._583 or 1435040_._3_._peg_._605) and 1435040_._3_._peg_._584 and 1435040_._3_._peg_._604.
- O2 [extracellular] ⇌ O2 [cytosol]. O2 transport via diffusion, no gene assigned.
- H2O [cytosol] + ATP [cytosol] + gly-glu-L [extracellular] → ADP [cytosol] + Phosphate [cytosol] + H+ [cytosol] + gly-glu-L [cytosol]. Dipeptide transport via ABC system (gly-glu), encoded by (1435040_._3_._peg_._1786 or 1435040_._3_._peg_._2635 or 1435040_._3_._peg_._956) or (1435040_._3_._peg_._1788 or 1435040_._3_._peg_._2638 or 1435040_._3_._peg_._954) or (1435040_._3_._peg_._1787 or 1435040_._3_._peg_._2636 or 1435040_._3_._peg_._957) or (1435040_._3_._peg_._1332 or 1435040_._3_._peg_._1592 or 1435040_._3_._peg_._1790 or 1435040_._3_._peg_._2325 or 1435040_._3_._peg_._2773 or 1435040_._3_._peg_._953).
- H2O [cytosol] + ATP [cytosol] + methanesulfonate [extracellular] → ADP [cytosol] + Phosphate [cytosol] + H+ [cytosol] + methanesulfonate [cytosol]. methanesulfonate transport via ABC system, encoded by 1435040_._3_._peg_._606 or 1435040_._3_._peg_._638.
- H2O [cytosol] + ATP [cytosol] + Ala-Gln [extracellular] → ADP [cytosol] + Phosphate [cytosol] + H+ [cytosol] + Ala-Gln [cytosol]. oligopeptide-transporting ATPase (EC 3.6.3.23, 3.A.1.5.-), encoded by (1435040_._3_._peg_._1786 or 1435040_._3_._peg_._2635 or 1435040_._3_._peg_._956) or (1435040_._3_._peg_._1788 or 1435040_._3_._peg_._2638 or 1435040_._3_._peg_._954) or (1435040_._3_._peg_._1787 or 1435040_._3_._peg_._2636 or 1435040_._3_._peg_._957) or (1435040_._3_._peg_._1332 or 1435040_._3_._peg_._1592 or 1435040_._3_._peg_._1790 or 1435040_._3_._peg_._2325 or 1435040_._3_._peg_._2773 or 1435040_._3_._peg_._953).
- H+ [extracellular] + Uracil [extracellular] ⇌ H+ [cytosol] + Uracil [cytosol]. Uracil permease (EC 2.A.40.-.-), encoded by 1435040_._3_._peg_._1084.
- H2O [cytosol] + ATP [cytosol] + L-Glutamine [extracellular] → ADP [cytosol] + Phosphate [cytosol] + L-Glutamine [cytosol] + H+ [cytosol]. ATP phosphohydrolase (polar-amino-acid-importing) (EC 3.6.3.21, 7.4.2.1), encoded by 1435040_._3_._peg_._1444 or 1435040_._3_._peg_._2838.
- H2O [cytosol] + ATP [cytosol] + met-L-ala-L [extracellular] → ADP [cytosol] + Phosphate [cytosol] + H+ [cytosol] + met-L-ala-L [cytosol]. Dipeptide transport via ABC system (met-ala) (EC 3.A.1.5.-), encoded by (1435040_._3_._peg_._1786 or 1435040_._3_._peg_._2635 or 1435040_._3_._peg_._956) or (1435040_._3_._peg_._1788 or 1435040_._3_._peg_._2638 or 1435040_._3_._peg_._954) or (1435040_._3_._peg_._1787 or 1435040_._3_._peg_._2636 or 1435040_._3_._peg_._957) or (1435040_._3_._peg_._1332 or 1435040_._3_._peg_._1592 or 1435040_._3_._peg_._1790 or 1435040_._3_._peg_._2325 or 1435040_._3_._peg_._2773 or 1435040_._3_._peg_._953).
- H2O [cytosol] + ATP [cytosol] + gly-asn-L [extracellular] → ADP [cytosol] + Phosphate [cytosol] + H+ [cytosol] + gly-asn-L [cytosol]. Dipeptide transport via ABC system (gly-asn) (EC 3.A.1.5.-), encoded by (1435040_._3_._peg_._1786 or 1435040_._3_._peg_._2635 or 1435040_._3_._peg_._956) or (1435040_._3_._peg_._1788 or 1435040_._3_._peg_._2638 or 1435040_._3_._peg_._954) or (1435040_._3_._peg_._1787 or 1435040_._3_._peg_._2636 or 1435040_._3_._peg_._957) or (1435040_._3_._peg_._1332 or 1435040_._3_._peg_._1592 or 1435040_._3_._peg_._1790 or 1435040_._3_._peg_._2325 or 1435040_._3_._peg_._2773 or 1435040_._3_._peg_._953).
- K+ [extracellular] ⇌ K+ [cytosol]. Potassium uptake (EC 1.A.1.-.-), encoded by 1435040_._3_._peg_._1911.
- H2O [cytosol] + ATP [cytosol] + Ala-His [extracellular] → ADP [cytosol] + Phosphate [cytosol] + H+ [cytosol] + Ala-His [cytosol]. oligopeptide-transporting ATPase (EC 3.6.3.23, 3.A.1.5.-), encoded by (1435040_._3_._peg_._1786 or 1435040_._3_._peg_._2635 or 1435040_._3_._peg_._956) or (1435040_._3_._peg_._1788 or 1435040_._3_._peg_._2638 or 1435040_._3_._peg_._954) or (1435040_._3_._peg_._1787 or 1435040_._3_._peg_._2636 or 1435040_._3_._peg_._957) or (1435040_._3_._peg_._1332 or 1435040_._3_._peg_._1592 or 1435040_._3_._peg_._1790 or 1435040_._3_._peg_._2325 or 1435040_._3_._peg_._2773 or 1435040_._3_._peg_._953).
- H2O [cytosol] + ATP [cytosol] + Thiamin [extracellular] → ADP [cytosol] + Phosphate [cytosol] + H+ [cytosol] + Thiamin [cytosol]. thiamine transport via ABC system (EC 7.6.2.p), encoded by (1435040_._3_._peg_._2777 or 1435040_._3_._peg_._2814) and 1435040_._3_._peg_._2813.
- H+ [extracellular] + L-Inositol [extracellular] ⇌ H+ [cytosol] + L-Inositol [cytosol]. Myo-inositol transporter 1, encoded by 1435040_._3_._peg_._1561 or 1435040_._3_._peg_._759.
- CO2 [extracellular] ⇌ CO2 [cytosol]. CO2 transporter via diffusion, no gene assigned.
- H+ [extracellular] + L-Isoleucine [extracellular] → H+ [cytosol] + L-Isoleucine [cytosol]. Branched chain amino acid:H+ symporter (Isoleucine), no gene assigned.
- L-Tryptophan [extracellular] + H+ [extracellular] → L-Tryptophan [cytosol] + H+ [cytosol]. L-tryptophan transport in via proton symport (EC 2.A.3.1.-), no gene assigned.
- H+ [extracellular] + Folate [extracellular] → H+ [cytosol] + Folate [cytosol]. folate transport via proton simport, no gene assigned.
- H2O [cytosol] + ATP [cytosol] + Heme [extracellular] → ADP [cytosol] + Phosphate [cytosol] + Heme [cytosol] + H+ [cytosol]. Heme transport via ABC system, no gene assigned.
- Nicotinamide ribonucleotide [extracellular] → Nicotinamide ribonucleotide [cytosol]. NMN permease, no gene assigned.
- H+ [extracellular] + L-Valine [extracellular] → H+ [cytosol] + L-Valine [cytosol]. L-valine transport in via proton symport, no gene assigned.
- Sulfate [extracellular] + H+ [extracellular] → Sulfate [cytosol] + H+ [cytosol]. sulfate transport in via proton symport (EC 2.A.53.-.-), no gene assigned.
- PAN [extracellular] + Na+ [extracellular] → PAN [cytosol] + Na+ [cytosol]. Pantothenate sodium symporter, no gene assigned.
- H+ [extracellular] + ocdca [extracellular] → H+ [cytosol] + ocdca [cytosol]. Octadecanoate transport via proton symport, no gene assigned.
- H2O [cytosol] + ATP [cytosol] + Spermidine [extracellular] → ADP [cytosol] + Phosphate [cytosol] + H+ [cytosol] + Spermidine [cytosol]. spermidine transport via ABC system (EC 3.6.3.31), no gene assigned.
- Ca2+ [extracellular] + H+ [cytosol] → Ca2+ [cytosol] + H+ [extracellular]. calcium transport in/out via proton antiporter (EC 2.A.19.-.-), no gene assigned.
- Menaquinone 7 [extracellular] → Menaquinone 7 [cytosol]. Menaquinone transport, no gene assigned.
- Cl- [extracellular] → Cl- [cytosol]. chlorideion transport out via diffusion, no gene assigned.
- L-Arginine [extracellular] + H+ [extracellular] → L-Arginine [cytosol] + H+ [cytosol]. ARGt2, no gene assigned.
- H2O [cytosol] + ATP [cytosol] + Cu2+ [extracellular] → ADP [cytosol] + Phosphate [cytosol] + Cu2+ [cytosol] + H+ [cytosol]. Copper transport via ABC system, encoded by 1435040_._3_._peg_._109 or 1435040_._3_._peg_._3089 or 1435040_._3_._peg_._3133 or 1435040_._3_._peg_._778.
- H2O [cytosol] + ATP [cytosol] + Cu2+ [cytosol] → ADP [cytosol] + Phosphate [cytosol] + Cu2+ [extracellular] + H+ [cytosol]. Copper-transporting ATPase (EC 3.6.3.-, 3.6.3.4, 3.A.3.-.-), encoded by 1435040_._3_._peg_._109 or 1435040_._3_._peg_._3089 or 1435040_._3_._peg_._3133 or 1435040_._3_._peg_._778.
- H2O [cytosol] + ATP [cytosol] + Mg [extracellular] → ADP [cytosol] + Phosphate [cytosol] + H+ [cytosol] + Mg [cytosol]. Mg2+-importing ATPase (EC 3.6.3.2, 7.2.2.m), no gene assigned.
- Mg [cytosol] ⇌ Mg [extracellular]. magnesium transport in/out via permease (no H+) (EC 1.A.35.-.-), encoded by 1435040_._3_._peg_._1993 or 1435040_._3_._peg_._272 or 1435040_._3_._peg_._3114.
- H2O [cytosol] + ATP [cytosol] + D-Ribose [extracellular] → ADP [cytosol] + Phosphate [cytosol] + H+ [cytosol] + D-Ribose [cytosol]. monosaccharide-transporting ATPase (EC 3.6.3.17), encoded by 1435040_._3_._peg_._2800 and 1435040_._3_._peg_._2801 and 1435040_._3_._peg_._2802.
- H2O [cytosol] + ATP [cytosol] + D-Ribose [cytosol] → ADP [cytosol] + Phosphate [cytosol] + H+ [cytosol] + D-Ribose [extracellular]. D-ribose transport out via ABC system (EC 3.A.1.2.-), encoded by 1435040_._3_._peg_._2800 and 1435040_._3_._peg_._2801 and 1435040_._3_._peg_._2802.

Genes: 1435040_._3_._peg_._3032, 1435040_._3_._peg_._358, 1435040_._3_._peg_._359, 1435040_._3_._peg_._376, 1435040_._3_._peg_._2294, 1435040_._3_._peg_._2296, 1435040_._3_._peg_._3327, 1435040_._3_._peg_._2298, 1435040_._3_._peg_._109, 1435040_._3_._peg_._3089, 1435040_._3_._peg_._3133, 1435040_._3_._peg_._778, 1435040_._3_._peg_._2115, 1435040_._3_._peg_._1786, 1435040_._3_._peg_._2635, 1435040_._3_._peg_._956, 1435040_._3_._peg_._1788, 1435040_._3_._peg_._2638, 1435040_._3_._peg_._954, 1435040_._3_._peg_._1787, 1435040_._3_._peg_._2636, 1435040_._3_._peg_._957, 1435040_._3_._peg_._1332, 1435040_._3_._peg_._1592, 1435040_._3_._peg_._1790, 1435040_._3_._peg_._2325, 1435040_._3_._peg_._2773, 1435040_._3_._peg_._953, 1435040_._3_._peg_._1668, 1435040_._3_._peg_._2397, 1435040_._3_._peg_._379, 1435040_._3_._peg_._760, 1435040_._3_._peg_._1189, 1435040_._3_._peg_._3524, 1435040_._3_._peg_._1324, 1435040_._3_._peg_._1326, 1435040_._3_._peg_._1325, 1435040_._3_._peg_._3346, 1435040_._3_._peg_._3465, 1435040_._3_._peg_._1447, 1435040_._3_._peg_._1575, 1435040_._3_._peg_._1869, 1435040_._3_._peg_._606, 1435040_._3_._peg_._638, 1435040_._3_._peg_._3005, 1435040_._3_._peg_._1220, 1435040_._3_._peg_._301, 1435040_._3_._peg_._302, 1435040_._3_._peg_._305, 1435040_._3_._peg_._489, 1435040_._3_._peg_._303, 1435040_._3_._peg_._304, 1435040_._3_._peg_._3033, 1435040_._3_._peg_._3137, 1435040_._3_._peg_._1577, 1435040_._3_._peg_._131, 1435040_._3_._peg_._1752, 1435040_._3_._peg_._718, 1435040_._3_._peg_._1266, 1435040_._3_._peg_._2965, 1435040_._3_._peg_._1267, 1435040_._3_._peg_._2990, 1435040_._3_._peg_._3222, 1435040_._3_._peg_._1268, 1435040_._3_._peg_._2966, 1435040_._3_._peg_._1260, 1435040_._3_._peg_._3205, 1435040_._3_._peg_._139, 1435040_._3_._peg_._141, 1435040_._3_._peg_._1683, 1435040_._3_._peg_._2234, 1435040_._3_._peg_._3084, 1435040_._3_._peg_._1684, 1435040_._3_._peg_._152, 1435040_._3_._peg_._1685, 1435040_._3_._peg_._1881, 1435040_._3_._peg_._3083, 1435040_._3_._peg_._86, 1435040_._3_._peg_._3067, 1435040_._3_._peg_._3069, 1435040_._3_._peg_._2378, 1435040_._3_._peg_._1165, 1435040_._3_._peg_._2152, 1435040_._3_._peg_._1238, 1435040_._3_._peg_._1240, 1435040_._3_._peg_._1291, 1435040_._3_._peg_._1402, 1435040_._3_._peg_._3445, 1435040_._3_._peg_._1290, 1435040_._3_._peg_._1401, 1435040_._3_._peg_._3444, 1435040_._3_._peg_._1400, 1435040_._3_._peg_._3317, 1435040_._3_._peg_._2800, 1435040_._3_._peg_._2801, 1435040_._3_._peg_._2802, 1435040_._3_._peg_._2688, 1435040_._3_._peg_._3410, 1435040_._3_._peg_._3085, 1435040_._3_._peg_._61, 1435040_._3_._peg_._1967, 1435040_._3_._peg_._1846, 1435040_._3_._peg_._2854, 1435040_._3_._peg_._2856, 1435040_._3_._peg_._3109, 1435040_._3_._peg_._579, 1435040_._3_._peg_._1993, 1435040_._3_._peg_._272, 1435040_._3_._peg_._3114, 1435040_._3_._peg_._1860, 1435040_._3_._peg_._583, 1435040_._3_._peg_._605, 1435040_._3_._peg_._584, 1435040_._3_._peg_._604, 1435040_._3_._peg_._1084, 1435040_._3_._peg_._1444, 1435040_._3_._peg_._2838, 1435040_._3_._peg_._1911, 1435040_._3_._peg_._2777, 1435040_._3_._peg_._2814, 1435040_._3_._peg_._2813, 1435040_._3_._peg_._1411, 1435040_._3_._peg_._1773, 1435040_._3_._peg_._2977, 1435040_._3_._peg_._3286, 1435040_._3_._peg_._739, 1435040_._3_._peg_._1414, 1435040_._3_._peg_._1777, 1435040_._3_._peg_._2981, 1435040_._3_._peg_._3287, 1435040_._3_._peg_._737, 1435040_._3_._peg_._1412, 1435040_._3_._peg_._2420, 1435040_._3_._peg_._2976, 1435040_._3_._peg_._3289, 1435040_._3_._peg_._740, 1435040_._3_._peg_._1561, 1435040_._3_._peg_._759